One subsystem of Lactobacillus reuteri strain 105c (Tjmoutinho/Lactobacillus), a genome-scale metabolic model of Limosilactobacillus reuteri: 15 reactions and 10 genes.
The model file names no subsystems; reactions are grouped by the subsystem or pathway that their identifiers have in BiGG, VMH, KEGG or MetaCyc, so a group may be only a fragment of its pathway.

1. UDPglucose 4-epimerase, EC 5.1.3.2
   UDP-glucose <-> UDP-galactose  (cytosol)
   Genes: 1598_._342_._peg_._1020

2. UDP-D-galactopyranose furanomutase, EC 5.4.99.9
   UDP-galactose <-> UDP-D-galacto-1,4-furanose  (cytosol)
   Genes: 1598_._342_._peg_._976

3. UTP:alpha-D-galactose-1-phosphate uridylyltransferase, EC 2.7.7.10
   UTP + D-Galactose 1-phosphate <-> PPi + UDP-galactose  (cytosol)
   Genes: 1598_._342_._peg_._814

4. D-Galactose 6-phosphate ketol-isomerase, EC 5.3.1.26
   6-Phospho-D-galactose <-> D-Tagatose 6-phosphate  (cytosol)
   Genes: 1598_._342_._peg_._201

5. UTP:D-Tagatose 6-phosphate 1-phosphotransferase, EC 2.7.1.11
   UTP + D-Tagatose 6-phosphate <-> UDP + H+ + D-Tagatose 1,6-biphosphate  (cytosol)
   Genes: 1598_._342_._peg_._396 or 1598_._342_._peg_._574

6. CTP:D-Tagatose 6-phosphate 1-phosphotransferase, EC 2.7.1.11
   CTP + D-Tagatose 6-phosphate <-> H+ + CDP + D-Tagatose 1,6-biphosphate  (cytosol)
   Genes: 1598_._342_._peg_._396 or 1598_._342_._peg_._574

7. ATP:D-tagatose-6-phosphate 1-phosphotransferase, EC 2.7.1.11, 2.7.1.144, 2.7.1.56
   ATP + D-Tagatose 6-phosphate <-> ADP + H+ + D-Tagatose 1,6-biphosphate  (cytosol)
   Genes: (1598_._342_._peg_._396 or 1598_._342_._peg_._574) or 1598_._342_._peg_._815

8. ITP:D-Tagatose 6-phosphate 1-phosphotransferase, EC 2.7.1.11
   ITP + D-Tagatose 6-phosphate <-> H+ + IDP + D-Tagatose 1,6-biphosphate  (cytosol)
   Genes: 1598_._342_._peg_._396 or 1598_._342_._peg_._574

9. a-galactosidase (stachyose), EC 3.2.1.22
   H2O + Stachyose -> Galactose + Melitose  (cytosol)
   Genes: 1598_._342_._peg_._2082

10. melibiose galactohydrolase, EC 3.2.1.22
   H2O + Melibiose <-> D-Glucose + Galactose  (cytosol)
   Genes: 1598_._342_._peg_._2082

11. ATP:D-galactose 1-phosphotransferase, EC 2.7.1.6
   ATP + Galactose <-> ADP + H+ + D-Galactose 1-phosphate  (cytosol)
   Genes: 1598_._342_._peg_._815

12. Raffinose galactohydrolase, EC 3.2.1.22
   H2O + Melitose -> Sucrose + Galactose  (cytosol)
   Genes: 1598_._342_._peg_._2082

13. sucrose glucohydrolase, EC 3.2.1.10, 3.2.1.20, 3.2.1.48
   H2O + Sucrose -> D-Glucose + D-Fructose  (cytosol)
   Genes: 1598_._342_._peg_._1729

14. 2-dehydro-3-deoxy-D-galactonate-6-phosphate D-glyceraldehyde-3-phosphate-lyase (pyruvate-forming), EC 4.1.2.21, 4.1.2.55
   2-Dehydro-3-deoxy-D-galactonate 6-phosphate <-> Pyruvate + Glyceraldehyde3-phosphate  (cytosol)
   Genes: 1598_._342_._peg_._388

15. rxn03838, EC 3.2.1.22
   H2O + Manninotriose -> Galactose + Melibiose  (cytosol)
   Genes: 1598_._342_._peg_._2082

Genes: 1598_._342_._peg_._396, 1598_._342_._peg_._574, 1598_._342_._peg_._815, 1598_._342_._peg_._1020, 1598_._342_._peg_._1729, 1598_._342_._peg_._976, 1598_._342_._peg_._201, 1598_._342_._peg_._2082, 1598_._342_._peg_._814, 1598_._342_._peg_._388

Subsystem: Galactose metabolism